A KEGG organism pathway
Organism: Fervidobacterium riparium (Prokaryotes > Bacteria > Thermotogota > Fervidobacterium)
Genes are placed on KEGG's reference pathway by orthology. The organism may not use every step.

Reaction sequence 1:
1. UMP <=> UDP. ATP + UMP <=> ADP + UDP (R00158, EC 2.7.4.22). Catalysed by uridylate kinase: pyrH (IB67_09165).
2. UDP <=> UTP. ATP + UDP <=> ADP + UTP (R00156, EC 2.7.4.6). Catalysed by nucleoside-diphosphate kinase: IB67_08735.
3. UTP => CTP. ATP + UTP + Ammonia <=> ADP + Orthophosphate + CTP (R00571, EC 6.3.4.2). Catalysed by CTP synthase: pyrG (IB67_05715). Alternatively: ATP + UTP + L-Glutamine + H2O <=> ADP + Orthophosphate + CTP + L-Glutamate (R00573, EC 6.3.4.2). Catalysed by CTP synthase: pyrG.
4. CTP <=> CDP. ATP + CDP <=> ADP + CTP (R00570, EC 2.7.4.6). Catalysed by nucleoside-diphosphate kinase: IB67_08735.

Reaction sequence 2:
1. Pantothenate => D-4'-Phosphopantothenate. ATP + Pantothenate <=> ADP + D-4'-Phosphopantothenate (R03018, EC 2.7.1.33). Catalysed by type III pantothenate kinase: IB67_07085.
2. D-4'-Phosphopantothenate => (R)-4'-Phosphopantothenoyl-L-cysteine. CTP + D-4'-Phosphopantothenate + L-Cysteine <=> CMP + Diphosphate + (R)-4'-Phosphopantothenoyl-L-cysteine (R04231, EC 6.3.2.5). Catalysed by phosphopantothenoylcysteine decarboxylase / phosphopantothenate---cysteine ligase: IB67_10030.
3. (R)-4'-Phosphopantothenoyl-L-cysteine => Pantetheine 4'-phosphate. (R)-4'-Phosphopantothenoyl-L-cysteine <=> Pantetheine 4'-phosphate + CO2 (R03269, EC 4.1.1.36). Catalysed by phosphopantothenoylcysteine decarboxylase / phosphopantothenate---cysteine ligase: IB67_10030.
4. Pantetheine 4'-phosphate => Dephospho-CoA. ATP + Pantetheine 4'-phosphate <=> Diphosphate + Dephospho-CoA (R03035, EC 2.7.7.3). Catalysed by pantetheine-phosphate adenylyltransferase: coaD (IB67_04675).
5. Dephospho-CoA => CoA. ATP + Dephospho-CoA <=> ADP + CoA (R00130, EC 2.7.1.24). Catalysed by dephospho-CoA kinase: IB67_09970.

Reaction sequence 3:
1. IMP => N6-(1,2-Dicarboxyethyl)-AMP. GTP + IMP + L-Aspartate <=> GDP + Orthophosphate + N6-(1,2-Dicarboxyethyl)-AMP (R01135, EC 6.3.4.4). Catalysed by adenylosuccinate synthase: IB67_03275.
2. N6-(1,2-Dicarboxyethyl)-AMP => AMP. N6-(1,2-Dicarboxyethyl)-AMP <=> Fumarate + AMP (R01083, EC 4.3.2.2). Catalysed by adenylosuccinate lyase: IB67_00440.
3. AMP => ADP. ATP + AMP <=> 2 ADP (R00127, EC 2.7.4.3). Catalysed by adenylate kinase: IB67_07435.
4. ADP => ATP. ATP + NDP <=> ADP + Nucleoside triphosphate (R00331, EC 2.7.4.6). Catalysed by nucleoside-diphosphate kinase: IB67_08735.

Reaction sequence 4:
1. Tetrahydrofolate => 5,10-Methylenetetrahydrofolate. 5,10-Methylenetetrahydrofolate + Glycine + H2O <=> Tetrahydrofolate + L-Serine (R00945, EC 2.1.2.1). Catalysed by glycine hydroxymethyltransferase: glyA (IB67_06490).
2. 5,10-Methylenetetrahydrofolate <=> 5,10-Methenyltetrahydrofolate. 5,10-Methylenetetrahydrofolate + NADP+ <=> 5,10-Methenyltetrahydrofolate + NADPH (R01220, EC 1.5.1.5). Catalysed by methylenetetrahydrofolate dehydrogenase (NADP+) / methenyltetrahydrofolate cyclohydrolase: IB67_02905.
3. 5,10-Methenyltetrahydrofolate <=> 10-Formyltetrahydrofolate. 5,10-Methenyltetrahydrofolate + H2O <=> 10-Formyltetrahydrofolate + H+ (R01655, EC 3.5.4.9). Catalysed by methylenetetrahydrofolate dehydrogenase (NADP+) / methenyltetrahydrofolate cyclohydrolase: IB67_02905; methenyltetrahydrofolate cyclohydrolase: IB67_07180.
4. 10-Formyltetrahydrofolate => Tetrahydrofolate. Tetrahydrofolate + Formate + ATP <=> ADP + Orthophosphate + 10-Formyltetrahydrofolate (R00943, EC 6.3.4.3). Catalysed by formate--tetrahydrofolate ligase: IB67_07625.

Reaction sequence 5 (genes listed for only part of it):
1. GTP => 2,5-Diamino-6-(5-phospho-D-ribosylamino)pyrimidin-4(3H)-one. GTP + 4 H2O <=> Formate + 2,5-Diamino-6-(5-phospho-D-ribosylamino)pyrimidin-4(3H)-one + 2 Orthophosphate (R00425, EC 3.5.4.25). Catalysed by 3,4-dihydroxy 2-butanone 4-phosphate synthase / GTP cyclohydrolase II: IB67_05340.
2. 2,5-Diamino-6-(5-phospho-D-ribosylamino)pyrimidin-4(3H)-one => 5-Amino-6-(5'-phosphoribosylamino)uracil. 2,5-Diamino-6-(5-phospho-D-ribosylamino)pyrimidin-4(3H)-one + H2O <=> 5-Amino-6-(5'-phosphoribosylamino)uracil + Ammonia (R03459, EC 3.5.4.26). Catalysed by diaminohydroxyphosphoribosylaminopyrimidine deaminase / 5-amino-6-(5-phosphoribosylamino)uracil reductase: IB67_05330.
3. 5-Amino-6-(5'-phosphoribosylamino)uracil => 5-Amino-6-(5'-phospho-D-ribitylamino)uracil. 5-Amino-6-(5'-phospho-D-ribitylamino)uracil + NADP+ <=> 5-Amino-6-(5'-phosphoribosylamino)uracil + NADPH + H+ (R03458, EC 1.1.1.193). Catalysed by diaminohydroxyphosphoribosylaminopyrimidine deaminase / 5-amino-6-(5-phosphoribosylamino)uracil reductase: IB67_05330.
4. 5-Amino-6-(5'-phospho-D-ribitylamino)uracil => 5-Amino-6-(1-D-ribitylamino)uracil. Reaction R07280. No gene is listed for this step.
5. New starting compound: D-Ribulose 5-phosphate => L-3,4-Dihydroxybutan-2-one 4-phosphate. D-Ribulose 5-phosphate <=> L-3,4-Dihydroxybutan-2-one 4-phosphate + Formate (R07281, EC 4.1.99.12). Catalysed by 3,4-dihydroxy 2-butanone 4-phosphate synthase / GTP cyclohydrolase II: IB67_05340.
6. 5-Amino-6-(1-D-ribitylamino)uracil + L-3,4-Dihydroxybutan-2-one 4-phosphate => 6,7-Dimethyl-8-(D-ribityl)lumazine. 5-Amino-6-(1-D-ribitylamino)uracil + L-3,4-Dihydroxybutan-2-one 4-phosphate <=> 6,7-Dimethyl-8-(D-ribityl)lumazine + 2 H2O + Orthophosphate (R04457, EC 2.5.1.78). Catalysed by 6,7-dimethyl-8-ribityllumazine synthase: ribH (IB67_05345).
7. 6,7-Dimethyl-8-(D-ribityl)lumazine => Riboflavin. 2 6,7-Dimethyl-8-(D-ribityl)lumazine <=> Riboflavin + 5-Amino-6-(1-D-ribitylamino)uracil (R00066, EC 2.5.1.9). Catalysed by riboflavin synthase: IB67_05335.
8. Riboflavin => FMN. ATP + Riboflavin <=> ADP + FMN (R00549, EC 2.7.1.26). Catalysed by riboflavin kinase / FMN adenylyltransferase: IB67_04465.
9. FMN => FAD. ATP + FMN <=> Diphosphate + FAD (R00161, EC 2.7.7.2). Catalysed by riboflavin kinase / FMN adenylyltransferase: IB67_04465.

Reaction sequence 6 (genes listed for only part of it):
1. L-Aspartate => Iminoaspartate. L-Aspartate + NAD+ <=> Iminoaspartate + NADH + H+ (R07410, EC 1.4.1.21). Catalysed by aspartate dehydrogenase: IB67_03005. Alternatively: L-Aspartate + NADP+ <=> Iminoaspartate + NADPH + H+ (R07407, EC 1.4.1.21). Catalysed by aspartate dehydrogenase: IB67_03005.
2. Iminoaspartate => Quinolinate. Quinolinate + 2 H2O + Orthophosphate <=> Iminoaspartate + Glycerone phosphate (R04292, EC 2.5.1.72). Catalysed by quinolinate synthase: IB67_03010.
3. Quinolinate => Nicotinate D-ribonucleotide. Nicotinate D-ribonucleotide + Diphosphate + CO2 <=> Quinolinate + 5-Phospho-alpha-D-ribose 1-diphosphate (R03348, EC 2.4.2.19). Catalysed by nicotinate-nucleotide pyrophosphorylase (carboxylating): IB67_03015.
4. Nicotinate D-ribonucleotide => Deamino-NAD+. Reaction R03005. No gene is listed for this step.
5. Deamino-NAD+ => NAD+. ATP + Deamino-NAD+ + Ammonia <=> AMP + Diphosphate + NAD+ (R00189, EC 6.3.1.5). Catalysed by NAD+ synthase: IB67_02740. Alternatively: ATP + Deamino-NAD+ + L-Glutamine + H2O <=> AMP + Diphosphate + NAD+ + L-Glutamate (R00257, EC 6.3.5.1). Catalysed by NAD+ synthase (glutamine-hydrolysing): IB67_09630.

Reaction sequence 7 (genes listed for only part of it):
1. Malonyl-[acyl-carrier protein] => Malonyl-[acp] methyl ester. Reaction R09543. No gene is listed for this step.
2. Malonyl-[acp] methyl ester => 3-Ketoglutaryl-[acp] methyl ester. Malonyl-[acp] methyl ester + Malonyl-[acyl-carrier protein] <=> 3-Ketoglutaryl-[acp] methyl ester + CO2 + Acyl-carrier protein (R10115, EC 2.3.1.179). Catalysed by 3-oxoacyl-[acyl-carrier-protein] synthase II: IB67_04975.
3. 3-Ketoglutaryl-[acp] methyl ester => 3-Hydroxyglutaryl-[acp] methyl ester. 3-Ketoglutaryl-[acp] methyl ester + NADPH + H+ <=> 3-Hydroxyglutaryl-[acp] methyl ester + NADP+ (R10116, EC 1.1.1.100). Catalysed by 3-oxoacyl-[acyl-carrier protein] reductase: IB67_04590, IB67_05000.
4. 3-Hydroxyglutaryl-[acp] methyl ester => Enoylglutaryl-[acp] methyl ester. 3-Hydroxyglutaryl-[acp] methyl ester <=> Enoylglutaryl-[acp] methyl ester + H2O (R10117, EC 4.2.1.59). Catalysed by 3-hydroxyacyl-[acyl-carrier-protein] dehydratase: IB67_04980.
5. Enoylglutaryl-[acp] methyl ester => Glutaryl-[acp] methyl ester. Reaction R10118. No gene is listed for this step.
6. Glutaryl-[acp] methyl ester => 3-Ketopimeloyl-[acp] methyl ester. Glutaryl-[acp] methyl ester + Malonyl-[acyl-carrier protein] <=> 3-Ketopimeloyl-[acp] methyl ester + CO2 + Acyl-carrier protein (R10119, EC 2.3.1.179). Catalysed by 3-oxoacyl-[acyl-carrier-protein] synthase II: IB67_04975.
7. 3-Ketopimeloyl-[acp] methyl ester => 3-Hydroxypimeloyl-[acp] methyl ester. 3-Ketopimeloyl-[acp] methyl ester + NADPH + H+ <=> 3-Hydroxypimeloyl-[acp] methyl ester + NADP+ (R10120, EC 1.1.1.100). Catalysed by 3-oxoacyl-[acyl-carrier protein] reductase: IB67_04590, IB67_05000.
8. 3-Hydroxypimeloyl-[acp] methyl ester => Enoylpimeloyl-[acp] methyl ester. 3-Hydroxypimeloyl-[acp] methyl ester <=> Enoylpimeloyl-[acp] methyl ester + H2O (R10121, EC 4.2.1.59). Catalysed by 3-hydroxyacyl-[acyl-carrier-protein] dehydratase: IB67_04980.
9. Enoylpimeloyl-[acp] methyl ester => Pimeloyl-[acyl-carrier protein] methyl ester. Reaction R10122. No gene is listed for this step.
10. Pimeloyl-[acyl-carrier protein] methyl ester => Pimeloyl-[acyl-carrier protein]. Reaction R09725. No gene is listed for this step.

Reaction sequence 8 (genes listed for only part of it):
1. Sulfur-carrier protein => Adenylyl-[sulfur-carrier protein]. Reaction R07459. No gene is listed for this step.
2. Adenylyl-[sulfur-carrier protein] => Thiocarboxy-[sulfur-carrier protein]. [Enzyme]-S-sulfanylcysteine + Adenylyl-[sulfur-carrier protein] + Reduced acceptor <=> AMP + Thiocarboxy-[sulfur-carrier protein] + [Enzyme]-cysteine + Acceptor (R07461, EC 2.8.1.4). Catalysed by tRNA uracil 4-sulfurtransferase: IB67_09655.
3. New starting compound: L-Tyrosine => Iminoglycine. L-Tyrosine + S-Adenosyl-L-methionine + Reduced acceptor <=> Iminoglycine + 4-Cresol + 5'-Deoxyadenosine + L-Methionine + Acceptor (R10246, EC 4.1.99.19). Catalysed by 2-iminoacetate synthase: thiH (IB67_06660).
4. 1-Deoxy-D-xylulose 5-phosphate + Iminoglycine + Thiocarboxy-[sulfur-carrier protein] => 2-[(2R,5Z)-2-Carboxy-4-methylthiazol-5(2H)-ylidene]ethyl phosphate. Reaction R10247. No gene is listed for this step.
5. 2-[(2R,5Z)-2-Carboxy-4-methylthiazol-5(2H)-ylidene]ethyl phosphate => 2-(2-Carboxy-4-methylthiazol-5-yl)ethyl phosphate. Reaction R09977. No gene is listed for this step.
6. New starting compound: Aminoimidazole ribotide => 4-Amino-2-methyl-5-(phosphooxymethyl)pyrimidine. Aminoimidazole ribotide + S-Adenosyl-L-methionine <=> 4-Amino-2-methyl-5-(phosphooxymethyl)pyrimidine + 5'-Deoxyadenosine + L-Methionine + Formate + CO (R03472, EC 4.1.99.17). Catalysed by phosphomethylpyrimidine synthase: IB67_05360.
7. 4-Amino-2-methyl-5-(phosphooxymethyl)pyrimidine => 4-Amino-5-hydroxymethyl-2-methylpyrimidine diphosphate. ATP + 4-Amino-2-methyl-5-(phosphooxymethyl)pyrimidine <=> ADP + 4-Amino-5-hydroxymethyl-2-methylpyrimidine diphosphate (R04509, EC 2.7.4.7). Catalysed by hydroxymethylpyrimidine kinase / phosphomethylpyrimidine kinase / thiamine-phosphate diphosphorylase: IB67_05350.
8. 4-Amino-5-hydroxymethyl-2-methylpyrimidine diphosphate + 2-(2-Carboxy-4-methylthiazol-5-yl)ethyl phosphate => Thiamin monophosphate. 4-Amino-5-hydroxymethyl-2-methylpyrimidine diphosphate + 2-(2-Carboxy-4-methylthiazol-5-yl)ethyl phosphate <=> Thiamin monophosphate + Diphosphate + CO2 (R10712, EC 2.5.1.3). Catalysed by hydroxymethylpyrimidine kinase / phosphomethylpyrimidine kinase / thiamine-phosphate diphosphorylase: IB67_05350.
9. Thiamin monophosphate => Thiamin diphosphate. Reaction R00617. No gene is listed for this step.

Reaction sequence 9 (genes listed for only part of it):
1. L-Glutamine => Carbamoyl phosphate. Reaction R00575. No gene is listed for this step.
2. Carbamoyl phosphate => N-Carbamoyl-L-aspartate. Carbamoyl phosphate + L-Aspartate <=> Orthophosphate + N-Carbamoyl-L-aspartate (R01397, EC 2.1.3.2). Catalysed by aspartate carbamoyltransferase: pyrB (IB67_06715).
3. N-Carbamoyl-L-aspartate => (S)-Dihydroorotate. (S)-Dihydroorotate + H2O <=> N-Carbamoyl-L-aspartate (R01993, EC 3.5.2.3). Catalysed by dihydroorotase: IB67_05925.
4. (S)-Dihydroorotate => Orotate. (S)-Dihydroorotate + NAD+ <=> Orotate + H+ + NADH (R01869, EC 1.3.1.14). Catalysed by dihydroorotate dehydrogenase electron transfer subunit: IB67_05930; dihydroorotate dehydrogenase (NAD+) catalytic subunit: IB67_05935.
5. Orotate + 5-Phospho-alpha-D-ribose 1-diphosphate => Orotidine 5'-phosphate. Orotidine 5'-phosphate + Diphosphate <=> Orotate + 5-Phospho-alpha-D-ribose 1-diphosphate (R01870, EC 2.4.2.10). Catalysed by orotate phosphoribosyltransferase: IB67_05945.
6. Orotidine 5'-phosphate => UMP. Orotidine 5'-phosphate <=> UMP + CO2 (R00965, EC 4.1.1.23). Catalysed by orotidine-5'-phosphate decarboxylase: IB67_05940.

Reaction sequence 10 (genes listed for only part of it):
1. Cob(II)yrinate a,c diamide => Adenosyl cobyrinate a,c diamide. 2 ATP + 2 Cob(II)yrinate a,c diamide + [Reduced NADPH---hemoprotein reductase] <=> 2 Triphosphate + 2 Adenosyl cobyrinate a,c diamide + [Oxidized NADPH---hemoprotein reductase] (R12184, EC 2.5.1.17). Catalysed by cob(I)alamin adenosyltransferase: IB67_06260; cob(I)alamin adenosyltransferase: IB67_05370.
2. Adenosyl cobyrinate a,c diamide => Adenosyl cobyrinate hexaamide. Adenosyl cobyrinate a,c diamide + 4 L-Glutamine + 4 ATP + 4 H2O <=> Adenosyl cobyrinate hexaamide + 4 L-Glutamate + 4 Orthophosphate + 4 ADP (R05225, EC 6.3.5.10). Catalysed by adenosylcobyric acid synthase: IB67_05410.
3. Adenosyl cobyrinate hexaamide => Adenosyl cobinamide. ATP + Adenosyl cobyrinate hexaamide + (R)-1-Aminopropan-2-ol <=> ADP + Orthophosphate + Adenosyl cobinamide (R07302, EC 6.3.1.10). Catalysed by adenosylcobinamide-phosphate synthase: IB67_05380.
4. Adenosyl cobinamide => Adenosyl cobinamide phosphate. Reaction R05221 or R06558. No gene is listed for this step.
Alternative to steps 3-4: Adenosyl cobyrinate hexaamide => Adenosyl cobinamide phosphate. Adenosyl cobyrinate hexaamide + D-1-Aminopropan-2-ol O-phosphate + ATP <=> Adenosyl cobinamide phosphate + ADP + Orthophosphate (R06529, EC 6.3.1.10). Catalysed by adenosylcobinamide-phosphate synthase: IB67_05380.
5. Adenosyl cobinamide phosphate => Adenosine-GDP-cobinamide. Reaction R05222. No gene is listed for this step.
6. New starting compound: Dimethylbenzimidazole => N1-(5-Phospho-alpha-D-ribosyl)-5,6-dimethylbenzimidazole. Nicotinate D-ribonucleotide + Dimethylbenzimidazole <=> Nicotinate + N1-(5-Phospho-alpha-D-ribosyl)-5,6-dimethylbenzimidazole + H+ (R04148, EC 2.4.2.21). Catalysed by nicotinate-nucleotide--dimethylbenzimidazole phosphoribosyltransferase: IB67_05400.
7. N1-(5-Phospho-alpha-D-ribosyl)-5,6-dimethylbenzimidazole => alpha-Ribazole. Reaction R04594. No gene is listed for this step.
8. Adenosine-GDP-cobinamide + alpha-Ribazole => Cobamide coenzyme. Reaction R05223. No gene is listed for this step.

Reaction sequence 11 (genes listed for only part of it):
1. L-Valine <=> 3-Methyl-2-oxobutanoic acid. L-Valine + 2-Oxoglutarate <=> 3-Methyl-2-oxobutanoic acid + L-Glutamate (R01214, EC 2.6.1.42). Catalysed by branched-chain amino acid aminotransferase: IB67_09010.
2. 3-Methyl-2-oxobutanoic acid => 2-Dehydropantoate. 5,10-Methylenetetrahydrofolate + 3-Methyl-2-oxobutanoic acid + H2O <=> Tetrahydrofolate + 2-Dehydropantoate (R01226, EC 2.1.2.11). Catalysed by 3-methyl-2-oxobutanoate hydroxymethyltransferase: IB67_02565.
3. 2-Dehydropantoate => (R)-Pantoate. Reaction R02472. No gene is listed for this step.
4. New starting compound: L-Aspartate => beta-Alanine. L-Aspartate <=> beta-Alanine + CO2 (R00489, EC 4.1.1.11). Catalysed by aspartate 1-decarboxylase: IB67_02755.
5. (R)-Pantoate + beta-Alanine => Pantothenate. ATP + (R)-Pantoate + beta-Alanine <=> AMP + Diphosphate + Pantothenate (R02473, EC 6.3.2.1). Catalysed by pantoate--beta-alanine ligase: IB67_00980.

Further reactions:
L-Glutamate => L-Glutamyl-tRNA(Glu). tRNA(Glu) + L-Glutamate + ATP <=> L-Glutamyl-tRNA(Glu) + Diphosphate + AMP (R05578, EC 6.1.1.17, 6.1.1.24). Catalysed by glutamyl-tRNA synthetase: IB67_09570; nondiscriminating glutamyl-tRNA synthetase: IB67_04045.
D-Fructose 6-phosphate => D-Mannose 6-phosphate. D-Mannose 6-phosphate <=> D-Fructose 6-phosphate (R00772, EC 5.3.1.8). Catalysed by mannose-6-phosphate isomerase: IB67_02765.
6-(Hydroxymethyl)-7,8-dihydropterin => Dihydropteroate. 6-(Hydroxymethyl)-7,8-dihydropterin + 4-Aminobenzoate <=> Dihydropteroate + H2O (R03066, EC 2.5.1.15). Catalysed by dihydropteroate synthase: IB67_06425.
6-Hydroxymethyl-7,8-dihydropterin diphosphate => Dihydropteroate. 6-Hydroxymethyl-7,8-dihydropterin diphosphate + 4-Aminobenzoate <=> Diphosphate + Dihydropteroate (R03067, EC 2.5.1.15). Catalysed by dihydropteroate synthase: IB67_06425.
Dihydropteroate => Dihydrofolate. ATP + Dihydropteroate + L-Glutamate <=> ADP + Orthophosphate + Dihydrofolate (R02237, EC 6.3.2.12, 6.3.2.17). Catalysed by dihydrofolate synthase / folylpolyglutamate synthase: IB67_02310.
UDP-glucose => UDP-glucuronate. UDP-glucose + H2O + 2 NAD+ <=> UDP-glucuronate + 2 NADH + 2 H+ (R00286, EC 1.1.1.22). Catalysed by UDPglucose 6-dehydrogenase: IB67_01640.
Thiamin monophosphate => Thiamine. Thiamin monophosphate + H2O <=> Thiamine + Orthophosphate (R02135, EC 3.1.3.1). Catalysed by alkaline phosphatase: IB67_00380.
Thiamine => Thiamin diphosphate. ATP + Thiamine <=> AMP + Thiamin diphosphate (R00619, EC 2.7.6.2). Catalysed by thiamine pyrophosphokinase: IB67_07890.
Dethiobiotin => Biotin. Dethiobiotin + Sulfur donor + 2 S-Adenosyl-L-methionine + 2 e- + 2 H+ <=> Biotin + 2 L-Methionine + 2 5'-Deoxyadenosine (R01078, EC 2.8.1.6). Catalysed by biotin synthase: IB67_06670.
Glycine + NAD+ => ADP-5-ethyl-4-methylthiazole-2-carboxylate. NAD+ + Glycine + Hydrogen sulfide <=> Nicotinamide + ADP-5-ethyl-4-methylthiazole-2-carboxylate + 3 H2O (R12026, EC 2.4.2.59). Catalysed by sulfide-dependent adenosine diphosphate thiazole synthase: IB67_05365.
(2R)-O-Phospho-3-sulfolactate => (2R)-3-Sulfolactate. (2R)-O-Phospho-3-sulfolactate + H2O <=> (2R)-3-Sulfolactate + Orthophosphate (R05789, EC 3.1.3.71). Catalysed by 2-phosphosulfolactate phosphatase: IB67_05870.
D-Ribose 5-phosphate + D-Glyceraldehyde 3-phosphate + L-Glutamine => Pyridoxal phosphate. D-Ribose 5-phosphate + D-Glyceraldehyde 3-phosphate + L-Glutamine <=> Pyridoxal phosphate + L-Glutamate + 3 H2O + Orthophosphate (R10089, EC 4.3.3.6). Catalysed by pyridoxal 5'-phosphate synthase pdxS subunit: IB67_00210; pyridoxal 5'-phosphate synthase pdxT subunit: IB67_00215.
7,8-Dihydroneopterin 3'-triphosphate => 7,8-Dihydroneopterin. 7,8-Dihydroneopterin 3'-triphosphate + 3 H2O <=> 7,8-Dihydroneopterin + 3 Orthophosphate (R04620, EC 3.1.3.1). Catalysed by alkaline phosphatase: IB67_00380.
Phylloquinone => Phylloquinol. Phylloquinone + NADH + H+ <=> Phylloquinol + NAD+ (R03816, EC 1.6.5.2). Catalysed by NAD(P)H dehydrogenase (quinone): IB67_02415.
GTP => 7,8-Dihydroneopterin 3'-triphosphate. GTP + H2O <=> 7,8-Dihydroneopterin 3'-triphosphate + Formate (R00424, EC 3.5.4.16). Catalysed by GTP cyclohydrolase IB: IB67_04940.
7,8-Dihydroneopterin 3'-triphosphate => 6-Pyruvoyltetrahydropterin. 7,8-Dihydroneopterin 3'-triphosphate <=> 6-Pyruvoyltetrahydropterin + Triphosphate (R04286, EC 4.2.3.12). Catalysed by 6-pyruvoyltetrahydropterin/6-carboxytetrahydropterin synthase: IB67_00055.
4-Methyl-5-(2-phosphooxyethyl)thiazole + 4-Amino-5-hydroxymethyl-2-methylpyrimidine diphosphate => Thiamin monophosphate. 4-Amino-5-hydroxymethyl-2-methylpyrimidine diphosphate + 4-Methyl-5-(2-phosphooxyethyl)thiazole <=> Diphosphate + Thiamin monophosphate (R03223, EC 2.5.1.3). Catalysed by hydroxymethylpyrimidine kinase / phosphomethylpyrimidine kinase / thiamine-phosphate diphosphorylase: IB67_05350.
Menaquinone => Menaquinol. Menaquinone + H+ + NADH <=> Menaquinol + NAD+ (R02964, EC 1.6.5.2). Catalysed by NAD(P)H dehydrogenase (quinone): IB67_02415.
NAD+ => NADP+. ATP + NAD+ <=> ADP + NADP+ (R00104, EC 2.7.1.23). Catalysed by NAD+ kinase: IB67_06135.
6-Hydroxymethyl-7,8-dihydropterin diphosphate => N-[(7,8-Dihydropterin-6-yl)methyl]-4-(beta-D-ribofuranosyl)aniline 5'-phosphate. 6-Hydroxymethyl-7,8-dihydropterin diphosphate + 4-(beta-D-Ribofuranosyl)aniline 5'-phosphate <=> N-[(7,8-Dihydropterin-6-yl)methyl]-4-(beta-D-ribofuranosyl)aniline 5'-phosphate + Diphosphate (R10339, EC 2.5.1.105). Catalysed by 7,8-dihydropterin-6-yl-methyl-4-(beta-D-ribofuranosyl)aminobenzene 5'-phosphate synthase: IB67_05515.
Tetrahydrofolate <=> THF-L-glutamate. ATP + Tetrahydrofolate + L-Glutamate <=> ADP + Orthophosphate + THF-L-glutamate (R00942, EC 6.3.2.17). Catalysed by dihydrofolate synthase / folylpolyglutamate synthase: IB67_02310.
4-Amino-5-hydroxymethyl-2-methylpyrimidine => 4-Amino-2-methyl-5-(phosphooxymethyl)pyrimidine. ATP + 4-Amino-5-hydroxymethyl-2-methylpyrimidine <=> ADP + 4-Amino-2-methyl-5-(phosphooxymethyl)pyrimidine (R03471, EC 2.7.1.49). Catalysed by hydroxymethylpyrimidine kinase / phosphomethylpyrimidine kinase / thiamine-phosphate diphosphorylase: IB67_05350.
Enzyme N6-(dihydrolipoyl)lysine <=> Enzyme N6-(lipoyl)lysine. Enzyme N6-(dihydrolipoyl)lysine + NAD+ <=> Enzyme N6-(lipoyl)lysine + NADH + H+ (R07618, EC 1.8.1.4). Catalysed by dihydrolipoyl dehydrogenase: IB67_01990.
L-Methionine => S-Adenosyl-L-methionine. Orthophosphate + Diphosphate + S-Adenosyl-L-methionine <=> ATP + L-Methionine + H2O (R00177, EC 2.5.1.6). Catalysed by S-adenosylmethionine synthetase: IB67_06285.
Nicotinamide => Nicotinate. Nicotinamide + H2O <=> Nicotinate + Ammonia (R01268, EC 3.5.1.19). Catalysed by nicotinamidase/pyrazinamidase: IB67_04855.
Nicotinate => Nicotinate D-ribonucleotide. Nicotinate D-ribonucleotide + Diphosphate + ADP + Orthophosphate <=> Nicotinate + 5-Phospho-alpha-D-ribose 1-diphosphate + ATP + H2O + H+ (R01724, EC 6.3.4.21). Catalysed by nicotinate phosphoribosyltransferase: IB67_08960.
Cob(I)alamin => Cobamide coenzyme. ATP + Cob(I)alamin <=> Triphosphate + Cobamide coenzyme (R01492, EC 2.5.1.17). Catalysed by cob(I)alamin adenosyltransferase: IB67_06260; cob(I)alamin adenosyltransferase: IB67_05370.
L-Cysteine => [Enzyme]-S-sulfanylcysteine. [Enzyme]-cysteine + L-Cysteine <=> [Enzyme]-S-sulfanylcysteine + L-Alanine (R07460, EC 2.8.1.7). Catalysed by cysteine desulfurase: IB67_03155.
THF-polyglutamate <=> THF-polyglutamate. ATP + THF-polyglutamate(n) + L-Glutamate <=> ADP + Orthophosphate + THF-polyglutamate(n+1) (R04241, EC 6.3.2.17). Catalysed by dihydrofolate synthase / folylpolyglutamate synthase: IB67_02310.

Name of this pathway: Biosynthesis of cofactors - Fervidobacterium riparium
KEGG pathway frr01240
Class: Pathway map

Modules complete in this genome:
Adenine ribonucleotide biosynthesis, IMP => ADP,ATP (M00049)
Pyrimidine ribonucleotide biosynthesis, UMP => UDP/UTP,CDP/CTP (M00052)
C1-unit interconversion, prokaryotes (M00140)
Coenzyme A biosynthesis, pantothenate => CoA (M00120)
Pyridoxal phosphate biosynthesis, R5P + glyceraldehyde-3P + glutamine => pyridoxal-P (M00916)
